One subsystem of KBase model GCF_000737595.1, a genome-scale metabolic model of Synechococcus sp. KORDI-52: 21 reactions and 24 genes.
The model file names no subsystems; reactions are grouped by the subsystem or pathway that their identifiers have in BiGG, VMH, KEGG or MetaCyc, so a group may be only a fragment of its pathway.

1. (S)-Lactate:NAD+ oxidoreductase, EC 1.1.1.27
   NAD + L-Lactate <=> NADH + Pyruvate + H+  (cytosol)
   Genes: KR52_RS08005

2. ATP:pyruvate 2-O-phosphotransferase, EC 2.7.1.40
   ATP + Pyruvate <=> ADP + Phosphoenolpyruvate + H+  (cytosol)
   Genes: KR52_RS08520

3. 2-phospho-D-glycerate hydro-lyase (phosphoenolpyruvate-forming), EC 4.2.1.11
   2-Phospho-D-glycerate <=> H2O + Phosphoenolpyruvate  (cytosol)
   Genes: KR52_RS03400

4. pyruvate:thiamin diphosphate acetaldehydetransferase (decarboxylating), EC 1.2.4.1, 2.2.1.6, 4.1.1.1
   Pyruvate + TPP + H+ => CO2 + 2-Hydroxyethyl-ThPP  (cytosol)
   Genes: KR52_RS10445 or (KR52_RS05995 and KR52_RS12140) or (KR52_RS09820 and KR52_RS11395)

5. 2-(alpha-Hydroxyethyl)thiamine diphosphate:lipoamide, EC 1.2.4.1
   Lipoamide + 2-Hydroxyethyl-ThPP <=> TPP + S-Acetyldihydrolipoamide  (cytosol)
   Genes: KR52_RS11395 and KR52_RS09820

6. rxn00544, EC 4.1.1.1
   TPP + Acetaldehyde <=> 2-Hydroxyethyl-ThPP  (cytosol)
   Genes: KR52_RS10445

7. acetyl-CoA:enzyme N6-(dihydrolipoyl)lysine S-acetyltransferase, EC 2.3.1.12
   Acetyl-CoA + Dihydrolipoamide <=> CoA + S-Acetyldihydrolipoamide  (cytosol)
   Genes: KR52_RS05950

8. glycogen synthase (ADPGlc), EC 2.4.1.21
   ADPglucose + glycogen(n-1) <=> ADP + Glycogen  (cytosol)
   Genes: KR52_RS10105

9. ATP:beta-D-glucose 6-phosphotransferase, EC 2.7.1.1, 2.7.1.2
   ATP + beta-D-Glucose <=> ADP + H+ + beta-D-Glucose 6-phosphate  (cytosol)
   Genes: KR52_RS10770

10. beta-D-Glucose 6-phosphate ketol-isomerase, EC 5.3.1.9
   beta-D-Glucose 6-phosphate <=> D-fructose-6-phosphate  (cytosol)
   Genes: KR52_RS08815

11. alpha-D-Glucose 6-phosphate ketol-isomerase, EC 5.1.3.15, 5.3.1.9
   D-glucose-6-phosphate <=> beta-D-Glucose 6-phosphate  (cytosol)
   Genes: KR52_RS08815

12. 2-Phospho-D-glycerate 2,3-phosphomutase, EC 5.4.2.1, 5.4.2.11, 5.4.2.12
   2-Phospho-D-glycerate <=> 3-Phosphoglycerate  (cytosol)
   Genes: KR52_RS12230 or KR52_RS05035

13. ATP:3-phospho-D-glycerate 1-phosphotransferase, EC 2.7.2.3
   ATP + 3-Phosphoglycerate <=> ADP + 1,3-Bisphospho-D-glycerate  (cytosol)
   Genes: KR52_RS03510

14. D-Glyceraldehyde-3-phosphate:NAD+ oxidoreductase(phosphorylating), EC 1.2.1.12, 1.2.1.59
   NAD + Phosphate + Glyceraldehyde3-phosphate <=> NADH + H+ + 1,3-Bisphospho-D-glycerate  (cytosol)
   Genes: KR52_RS06720

15. 3-Phospho-D-glyceroyl phosphate phosphohydrolase, EC 3.6.1.7
   H2O + 1,3-Bisphospho-D-glycerate => Phosphate + H+ + 3-Phosphoglycerate  (cytosol)
   Genes: KR52_RS06340

16. D-Glyceraldehyde-3-phosphate:NADP+ oxidoreductase(phosphorylating), EC 1.2.1.13, 1.2.1.59
   NADPH + H+ + 1,3-Bisphospho-D-glycerate => NADP + Phosphate + Glyceraldehyde3-phosphate  (cytosol)
   Genes: KR52_RS02255

17. D-glyceraldehyde-3-phosphate aldose-ketose-isomerase, EC 5.3.1.1
   Glyceraldehyde3-phosphate <=> Glycerone-phosphate  (cytosol)
   Genes: KR52_RS06905

18. Ethanol:NAD+ oxidoreductase, EC 1.1.1.1, 1.1.1.71
   NAD + Ethanol <=> NADH + H+ + Acetaldehyde  (cytosol)
   Genes: KR52_RS03580 and KR52_RS10410

19. Acetaldehyde:NAD+ oxidoreductase, EC 1.2.1.3, 1.2.1.5
   H2O + NAD + Acetaldehyde => NADH + Acetate + 2 H+  (cytosol)
   Genes: KR52_RS13165

20. Acetate:CoA ligase (AMP-forming), EC 6.2.1.1
   ATP + CoA + Acetate <=> PPi + AMP + Acetyl-CoA + H+  (cytosol)
   Genes: KR52_RS10040

21. alpha-D-Glucose 1-phosphate 1,6-phosphomutase, EC 5.4.2.2, 5.4.2.5
   Glucose-1-phosphate <=> D-glucose-6-phosphate  (cytosol)
   Genes: KR52_RS04475

Subsystem: Glycolysis / Gluconeogenesis